Achromobacter xylosoxidans GCA_025426095.1 (cristalzucsd/Achromobacter_xylosoxidans): Pyruvate metabolism
Organism: Achromobacter xylosoxidans
10 reactions and 14 genes.
The model file names no subsystems; reactions are grouped by the subsystem or pathway that their identifiers have in BiGG, VMH, KEGG or MetaCyc, so a group may be only a fragment of its pathway.

1. Acetyl-CoA synthetase (ACS), EC 6.2.1.1
   Acetate + ATP + CoA → Acetyl-CoA + Diphosphate + AMP  (cytoplasm)
   Genes: G_UXL06676__46__1 or G_UXL06705__46__1 or G_UXL06774__46__1 or G_UXL07409__46__1

2. Acetaldehyde dehydrogenase (acetylating) (ACALD), EC 1.2.1.10
   NAD+ + CoA + Acetaldehyde ⇌ H+ + Acetyl-CoA + NADH  (cytoplasm)
   Genes: G_UXL05105__46__1

3. Phosphotransacetylase (PTAr), EC 2.3.1.8
   Acetyl-CoA + Phosphate ⇌ Acetyl phosphate + CoA  (cytoplasm)
   Genes: G_UXL06726__46__1 or G_UXL04132__46__1 or G_UXL03997__46__1 or G_UXL06726__46__1 or G_UXL04132__46__1 or G_UXL03997__46__1

4. Acetate kinase (ACKr), EC 2.7.2.15, 2.7.2.1
   Acetate + ATP ⇌ Acetyl phosphate + ADP  (cytoplasm)
   Genes: G_UXL03986__46__1 or G_UXL03986__46__1

5. Pyruvate synthase (POR5)
   2 Flavodoxin semi oxidized + Pyruvate + CoA ⇌ 2 Flavodoxin reduced + H+ + Acetyl-CoA + CO2  (cytoplasm)

6. Alcohol dehydrogenase (ethanol) (ALCD2x), EC 1.1.1.71, 1.1.1.1
   NAD+ + Ethanol ⇌ H+ + NADH + Acetaldehyde  (cytoplasm)
   Genes: G_UXL05105__46__1 or G_UXL03912__46__1 or G_UXL07942__46__1

7. Oxaloacetate decarboxylase (OAADC), EC 4.1.1.3, 1.1.1.38, 1.1.1.40
   H+ + Oxaloacetate → Pyruvate + CO2  (cytoplasm)
   Genes: G_UXL03797__46__1

8. Pyruvate formate lyase (PFL), EC 2.3.1.54
   Pyruvate + CoA → Acetyl-CoA + Formate  (cytoplasm)

9. Formate-hydrogen lyase (FHL)
   H+ + Formate → Hydrogen + CO2  (cytoplasm)
   Genes: G_UXL06574__46__1 Closed in the default model.

10. D-lactate dehydrogenase (LDH_D), EC 1.1.1.28
   NAD+ + D-Lactate ⇌ H+ + Pyruvate + NADH  (cytoplasm)
   Genes: G_UXL07424__46__1